The modle of strain K12 (y1zh2/the-GEM-of-Kosakonia): Starch and sucrose metabolism
Organism: an organism or community that the file does not name
9 reactions and 6 genes.
The model file names no subsystems; reactions are grouped by the subsystem or pathway that their identifiers have in BiGG, VMH, KEGG or MetaCyc, so a group may be only a fragment of its pathway.

- Cellobiose 6 phosphate C12H21O14P + H2O => D-Glucose 6-phosphate + D-Glucose + 2 H+ in the cytosol. 6PHBG_2, encoded by orf02972.
- H2O + Maltose 6'-phosphate <=> D-Glucose 6-phosphate + D-Glucose in the cytosol. Maltose 6  phosphate glucosidase (EC 3.2.1.122), encoded by orf01130. Rhea 20421, 20422; KEGG R00838, R06115; MetaNetX MNXR101336.
- Cellobiose + H2O <=> 2 D-Glucose in the cytosol. Beta-glucosidase (EC 3.2.1.21, 3.2.1.74), encoded by orf00036 or orf02480. KEGG R00306, R06104; MetaNetX MNXR96241.
- H2O + Alpha,alpha'-Trehalose 6-phosphate => D-Fructose + D-Glucose 6-phosphate in the cytosol. Beta-fructofuranosidase, encoded by orf01130. MetaNetX MNXR99591.
- 4 ADPglucose => 4 ADP + Glycogen 4 units linear glucan + 4 H+ in the cytosol. Glycogen synthase  ADPGlc   4 units, no gene assigned.
- Glycogen 4 units linear glucan => Branching glycogen 4 units in the cytosol. 1 4 alpha glucan branching enzyme  glyg4n   bglyg4n, no gene assigned.
- Branching glycogen 4 units => Glycogen 4 units linear glucan in the cytosol. Glycogen debranching enzyme  bglyg4n   glyg4n, encoded by orf02240.
- Branching glycogen 4 units + H2O => Maltotetraose in the cytosol. Isoamylase, encoded by orf02240.
- Maltose + Phosphate => H2O + Maltose 6'-phosphate in the cytosol. MNXR86162, encoded by orf00451.

Genes: orf02972, orf00036, orf02480, orf01130, orf02240, orf00451